One subsystem of AGORA2 Escherichia coli KTE172, a genome-scale metabolic model of Escherichia coli KTE172, version 2.01: 3 reactions and 2 genes.

reaction | equation | compartment | EC | gene rule | PMID
6, 7-Dihydropteridine Reductase | 6,7-dihydrobiopterin + H+ + NADH → NAD+ + 5,6,7,8-tetrahydrobiopterin | cytosol | 1.5.1.34 | G434_RS02920 | -
GTP Cyclohydrolase I | GTP + H2O → 7,8-dihydroneopterin 3-triphosphate(4-) + Formate + H+ | cytosol | 3.5.4.16 | 1279005.3.1374_1.peg | -
NADPH:6, 7-Dihydropteridine Oxidoreductase Ec:1.5.1.34 | 6,7-dihydrobiopterin + H+ + NADPH → NADP+ + 5,6,7,8-tetrahydrobiopterin | cytosol | - | G434_RS02920 | -

Genes: G434_RS02920, 1279005.3.1374_1.peg

Subsystem: Tetrahydrobiopterin metabolism